One subsystem of YL58 (AGStecher/OMM12-Resource), a genome-scale metabolic model of Blautia producta: 3 reactions and 2 genes.

reaction | equation | compartment | EC | gene rule | PMID
5-aminolevulinate hydro-lyase (adding 5-aminolevulinate and cyclizing; porphobilinogen-forming) | 2 5-Aminolevulinate => 2 H2O + H+ + Porphobilinogen | cytosol | 4.2.1.24 | QQQ92854_1 | -
porphobilinogen:(4-[2-carboxyethyl]-3-[carboxymethyl]pyrrol-2-yl)methyltransferase (hydrolysing) | H2O + 4 Porphobilinogen => 4 NH3 + Hydroxymethylbilane | cytosol | 2.5.1.61, 4.3.1.8 | QQQ92853_1 | -
Hydroxymethylbilane hydro-lyase(cyclizing) | Hydroxymethylbilane <=> H2O + UroporphyrinogenIII | cytosol | 4.2.1.75 | QQQ92853_1 | -

Subsystem: tetrapyrrole biosynthesis II (from glycine)